Sivakumar2011 - Notch Signaling Pathway (arakkkkk/testrepo): Transport
Organism: Mammalia
136 reactions.
The model file names no subsystems; reactions are grouped by the subsystem or pathway that their identifiers have in BiGG, VMH, KEGG or MetaCyc, so a group may be only a fragment of its pathway.

- NI sub c sub s [cytosol] <=> NI sub c sub s [nucleus]. r10, no gene assigned.
- cis ;Notch :8/Fa;Notch :9/;Notch :12 [cis] => medial ;Notch :8/Fa;Notch :9/;Notch :12 [medial]. cis_transportO3, no gene assigned.
- medial ;Notch :8/Fa;Notch :9/;Notch :12 [medial] => trans ;Notch :8/Fa;Notch :9/;Notch :12 [trans]. medial_transportO3, no gene assigned.
- trans ;Notch :8/Fa;Notch :9/;Notch :12 [trans] => TGN ;Notch :8/Fa;Notch :9/;Notch :12 [TGN]. trans_transportO3, no gene assigned.
- TGN ;Notch :8/Fa;Notch :9/;Notch :12 [TGN] => Sec ;Notch :8/Fa;Notch :9/;Notch :12 [sec]. TGN_transportO3, no gene assigned.
- Sec ;Notch :8/Fa;Notch :9/;Notch :12 [sec] <=> Notch [cytosol]. r1_2, no gene assigned.
- Notch [cytosol] + Serrate [default] <=> Complex br (Serrate/Notch) [cytosol]. r21, no gene assigned.
- Complex br (Serrate/Notch) [cytosol] <=> Complex br (Serrate/N sub ext) [default] + NI sub c sub t [cytosol]. r25, no gene assigned.
- Complex br (Notch/Delta) [cytosol] <=> Complex br (Delta/N sub ext) [default] + NI sub c sub t [cytosol]. r29, no gene assigned.
- Delta [default] + Notch [cytosol] <=> Complex br (Notch/Delta) [cytosol]. r28, no gene assigned.
- Sec ;Notch :8/;Notch :9/;Notch :12 [sec] <=> Notch [cytosol]. r1_1, no gene assigned.
- Sec ;Notch :8/;Notch :9/Fa;Notch :12 [sec] <=> Notch [cytosol]. r1_3, no gene assigned.
- Sec ;Notch :8/Fa;Notch :9/Fa;Notch :12 [sec] <=> Notch [cytosol]. r1_4, no gene assigned.
- Sec ;Notch :8/;Notch :9/GNb3Fa;Notch :12 [sec] <=> Notch [cytosol]. r1_5, no gene assigned.
- Sec ;Notch :8/Fa;Notch :9/GNb3Fa;Notch :12 [sec] <=> Notch [cytosol]. r1_6, no gene assigned.
- Sec Fa;Notch :8/;Notch :9/;Notch :12 [sec] <=> Notch [cytosol]. r1_7, no gene assigned.
- Sec Fa;Notch :8/Fa;Notch :9/;Notch :12 [sec] <=> Notch [cytosol]. r1_8, no gene assigned.
- Sec Fa;Notch :8/;Notch :9/Fa;Notch :12 [sec] <=> Notch [cytosol]. r1_9, no gene assigned.
- Sec Fa;Notch :8/Fa;Notch :9/Fa;Notch :12 [sec] <=> Notch [cytosol]. r1_10, no gene assigned.
- Sec Fa;Notch :8/;Notch :9/GNb3Fa;Notch :12 [sec] <=> Notch [cytosol]. r1_11, no gene assigned.
- Sec Fa;Notch :8/Fa;Notch :9/GNb3Fa;Notch :12 [sec] <=> Notch [cytosol]. r1_12, no gene assigned.
- Sec GNb3Fa;Notch :8/;Notch :9/;Notch :12 [sec] <=> Notch [cytosol]. r1_13, no gene assigned.
- Sec GNb3Fa;Notch :8/Fa;Notch :9/;Notch :12 [sec] <=> Notch [cytosol]. r1_14, no gene assigned.
- Sec GNb3Fa;Notch :8/;Notch :9/Fa;Notch :12 [sec] <=> Notch [cytosol]. r1_15, no gene assigned.
- Sec GNb3Fa;Notch :8/Fa;Notch :9/Fa;Notch :12 [sec] <=> Notch [cytosol]. r1_16, no gene assigned.
- Sec GNb3Fa;Notch :8/;Notch :9/GNb3Fa;Notch :12 [sec] <=> Notch [cytosol]. r1_17, no gene assigned.
- Sec GNb3Fa;Notch :8/Fa;Notch :9/GNb3Fa;Notch :12 [sec] <=> Notch [cytosol]. r1_18, no gene assigned.
- Sec ;Notch :8/GNb3Fa;Notch :9/;Notch :12 [sec] <=> Notch [cytosol]. r1_19, no gene assigned.
- Sec ;Notch :8/GNb3Fa;Notch :9/Fa;Notch :12 [sec] <=> Notch [cytosol]. r1_20, no gene assigned.
- Sec ;Notch :8/GNb3Fa;Notch :9/GNb3Fa;Notch :12 [sec] <=> Notch [cytosol]. r1_21, no gene assigned.
- Sec Fa;Notch :8/GNb3Fa;Notch :9/;Notch :12 [sec] <=> Notch [cytosol]. r1_22, no gene assigned.
- Sec Fa;Notch :8/GNb3Fa;Notch :9/Fa;Notch :12 [sec] <=> Notch [cytosol]. r1_23, no gene assigned.
- Sec Fa;Notch :8/GNb3Fa;Notch :9/GNb3Fa;Notch :12 [sec] <=> Notch [cytosol]. r1_24, no gene assigned.
- Sec GNb3Fa;Notch :8/GNb3Fa;Notch :9/;Notch :12 [sec] <=> Notch [cytosol]. r1_25, no gene assigned.
- Sec GNb3Fa;Notch :8/GNb3Fa;Notch :9/Fa;Notch :12 [sec] <=> Notch [cytosol]. r1_26, no gene assigned.
- cis ;Notch :8/;Notch :9/Fa;Notch :12 [cis] => medial ;Notch :8/;Notch :9/Fa;Notch :12 [medial]. cis_transportO1, no gene assigned.
- medial ;Notch :8/;Notch :9/Fa;Notch :12 [medial] => trans ;Notch :8/;Notch :9/Fa;Notch :12 [trans]. medial_transportO1, no gene assigned.
- trans ;Notch :8/;Notch :9/Fa;Notch :12 [trans] => TGN ;Notch :8/;Notch :9/Fa;Notch :12 [TGN]. trans_transportO1, no gene assigned.
- TGN ;Notch :8/;Notch :9/Fa;Notch :12 [TGN] => Sec ;Notch :8/;Notch :9/Fa;Notch :12 [sec]. TGN_transportO1, no gene assigned.
- cis ;Notch :8/Fa;Notch :9/Fa;Notch :12 [cis] => medial ;Notch :8/Fa;Notch :9/Fa;Notch :12 [medial]. cis_transportO4, no gene assigned.
- medial ;Notch :8/Fa;Notch :9/Fa;Notch :12 [medial] => trans ;Notch :8/Fa;Notch :9/Fa;Notch :12 [trans]. medial_transportO4, no gene assigned.
- trans ;Notch :8/Fa;Notch :9/Fa;Notch :12 [trans] => TGN ;Notch :8/Fa;Notch :9/Fa;Notch :12 [TGN]. trans_transportO4, no gene assigned.
- TGN ;Notch :8/Fa;Notch :9/Fa;Notch :12 [TGN] => Sec ;Notch :8/Fa;Notch :9/Fa;Notch :12 [sec]. TGN_transportO4, no gene assigned.
- cis ;Notch :8/;Notch :9/GNb3Fa;Notch :12 [cis] => medial ;Notch :8/;Notch :9/GNb3Fa;Notch :12 [medial]. cis_transportO2, no gene assigned.
- medial ;Notch :8/;Notch :9/GNb3Fa;Notch :12 [medial] => trans ;Notch :8/;Notch :9/GNb3Fa;Notch :12 [trans]. medial_transportO2, no gene assigned.
- trans ;Notch :8/;Notch :9/GNb3Fa;Notch :12 [trans] => TGN ;Notch :8/;Notch :9/GNb3Fa;Notch :12 [TGN]. trans_transportO2, no gene assigned.
- TGN ;Notch :8/;Notch :9/GNb3Fa;Notch :12 [TGN] => Sec ;Notch :8/;Notch :9/GNb3Fa;Notch :12 [sec]. TGN_transportO2, no gene assigned.
- cis ;Notch :8/Fa;Notch :9/GNb3Fa;Notch :12 [cis] => medial ;Notch :8/Fa;Notch :9/GNb3Fa;Notch :12 [medial]. cis_transportO5, no gene assigned.
- medial ;Notch :8/Fa;Notch :9/GNb3Fa;Notch :12 [medial] => trans ;Notch :8/Fa;Notch :9/GNb3Fa;Notch :12 [trans]. medial_transportO5, no gene assigned.
- trans ;Notch :8/Fa;Notch :9/GNb3Fa;Notch :12 [trans] => TGN ;Notch :8/Fa;Notch :9/GNb3Fa;Notch :12 [TGN]. trans_transportO5, no gene assigned.
- TGN ;Notch :8/Fa;Notch :9/GNb3Fa;Notch :12 [TGN] => Sec ;Notch :8/Fa;Notch :9/GNb3Fa;Notch :12 [sec]. TGN_transportO5, no gene assigned.
- cis Fa;Notch :8/;Notch :9/;Notch :12 [cis] => medial Fa;Notch :8/;Notch :9/;Notch :12 [medial]. cis_transportO9, no gene assigned.
- medial Fa;Notch :8/;Notch :9/;Notch :12 [medial] => trans Fa;Notch :8/;Notch :9/;Notch :12 [trans]. medial_transportO9, no gene assigned.
- trans Fa;Notch :8/;Notch :9/;Notch :12 [trans] => TGN Fa;Notch :8/;Notch :9/;Notch :12 [TGN]. trans_transportO9, no gene assigned.
- TGN Fa;Notch :8/;Notch :9/;Notch :12 [TGN] => Sec Fa;Notch :8/;Notch :9/;Notch :12 [sec]. TGN_transportO9, no gene assigned.
- cis Fa;Notch :8/Fa;Notch :9/;Notch :12 [cis] => medial Fa;Notch :8/Fa;Notch :9/;Notch :12 [medial]. cis_transportO12, no gene assigned.
- medial Fa;Notch :8/Fa;Notch :9/;Notch :12 [medial] => trans Fa;Notch :8/Fa;Notch :9/;Notch :12 [trans]. medial_transportO12, no gene assigned.
- trans Fa;Notch :8/Fa;Notch :9/;Notch :12 [trans] => TGN Fa;Notch :8/Fa;Notch :9/;Notch :12 [TGN]. trans_transportO12, no gene assigned.
- TGN Fa;Notch :8/Fa;Notch :9/;Notch :12 [TGN] => Sec Fa;Notch :8/Fa;Notch :9/;Notch :12 [sec]. TGN_transportO12, no gene assigned.
- cis Fa;Notch :8/;Notch :9/Fa;Notch :12 [cis] => medial Fa;Notch :8/;Notch :9/Fa;Notch :12 [medial]. cis_transportO10, no gene assigned.
- medial Fa;Notch :8/;Notch :9/Fa;Notch :12 [medial] => trans Fa;Notch :8/;Notch :9/Fa;Notch :12 [trans]. medial_transportO10, no gene assigned.
- trans Fa;Notch :8/;Notch :9/Fa;Notch :12 [trans] => TGN Fa;Notch :8/;Notch :9/Fa;Notch :12 [TGN]. trans_transportO10, no gene assigned.
- TGN Fa;Notch :8/;Notch :9/Fa;Notch :12 [TGN] => Sec Fa;Notch :8/;Notch :9/Fa;Notch :12 [sec]. TGN_transportO10, no gene assigned.
- cis Fa;Notch :8/Fa;Notch :9/Fa;Notch :12 [cis] => medial Fa;Notch :8/Fa;Notch :9/Fa;Notch :12 [medial]. cis_transportO13, no gene assigned.
- medial Fa;Notch :8/Fa;Notch :9/Fa;Notch :12 [medial] => trans Fa;Notch :8/Fa;Notch :9/Fa;Notch :12 [trans]. medial_transportO13, no gene assigned.
- trans Fa;Notch :8/Fa;Notch :9/Fa;Notch :12 [trans] => TGN Fa;Notch :8/Fa;Notch :9/Fa;Notch :12 [TGN]. trans_transportO13, no gene assigned.
- TGN Fa;Notch :8/Fa;Notch :9/Fa;Notch :12 [TGN] => Sec Fa;Notch :8/Fa;Notch :9/Fa;Notch :12 [sec]. TGN_transportO13, no gene assigned.
- cis Fa;Notch :8/;Notch :9/GNb3Fa;Notch :12 [cis] => medial Fa;Notch :8/;Notch :9/GNb3Fa;Notch :12 [medial]. cis_transportO11, no gene assigned.
- medial Fa;Notch :8/;Notch :9/GNb3Fa;Notch :12 [medial] => trans Fa;Notch :8/;Notch :9/GNb3Fa;Notch :12 [trans]. medial_transportO11, no gene assigned.
- trans Fa;Notch :8/;Notch :9/GNb3Fa;Notch :12 [trans] => TGN Fa;Notch :8/;Notch :9/GNb3Fa;Notch :12 [TGN]. trans_transportO11, no gene assigned.
- TGN Fa;Notch :8/;Notch :9/GNb3Fa;Notch :12 [TGN] => Sec Fa;Notch :8/;Notch :9/GNb3Fa;Notch :12 [sec]. TGN_transportO11, no gene assigned.
- cis Fa;Notch :8/Fa;Notch :9/GNb3Fa;Notch :12 [cis] => medial Fa;Notch :8/Fa;Notch :9/GNb3Fa;Notch :12 [medial]. cis_transportO14, no gene assigned.
- medial Fa;Notch :8/Fa;Notch :9/GNb3Fa;Notch :12 [medial] => trans Fa;Notch :8/Fa;Notch :9/GNb3Fa;Notch :12 [trans]. medial_transportO14, no gene assigned.
- trans Fa;Notch :8/Fa;Notch :9/GNb3Fa;Notch :12 [trans] => TGN Fa;Notch :8/Fa;Notch :9/GNb3Fa;Notch :12 [TGN]. trans_transportO14, no gene assigned.
- TGN Fa;Notch :8/Fa;Notch :9/GNb3Fa;Notch :12 [TGN] => Sec Fa;Notch :8/Fa;Notch :9/GNb3Fa;Notch :12 [sec]. TGN_transportO14, no gene assigned.
- cis GNb3Fa;Notch :8/;Notch :9/;Notch :12 [cis] => medial GNb3Fa;Notch :8/;Notch :9/;Notch :12 [medial]. cis_transportO18, no gene assigned.
- medial GNb3Fa;Notch :8/;Notch :9/;Notch :12 [medial] => trans GNb3Fa;Notch :8/;Notch :9/;Notch :12 [trans]. medial_transportO18, no gene assigned.
- trans GNb3Fa;Notch :8/;Notch :9/;Notch :12 [trans] => TGN GNb3Fa;Notch :8/;Notch :9/;Notch :12 [TGN]. trans_transportO18, no gene assigned.
- TGN GNb3Fa;Notch :8/;Notch :9/;Notch :12 [TGN] => Sec GNb3Fa;Notch :8/;Notch :9/;Notch :12 [sec]. TGN_transportO18, no gene assigned.
- cis GNb3Fa;Notch :8/Fa;Notch :9/;Notch :12 [cis] => medial GNb3Fa;Notch :8/Fa;Notch :9/;Notch :12 [medial]. cis_transportO21, no gene assigned.
- medial GNb3Fa;Notch :8/Fa;Notch :9/;Notch :12 [medial] => trans GNb3Fa;Notch :8/Fa;Notch :9/;Notch :12 [trans]. medial_transportO21, no gene assigned.
- trans GNb3Fa;Notch :8/Fa;Notch :9/;Notch :12 [trans] => TGN GNb3Fa;Notch :8/Fa;Notch :9/;Notch :12 [TGN]. trans_transportO21, no gene assigned.
- TGN GNb3Fa;Notch :8/Fa;Notch :9/;Notch :12 [TGN] => Sec GNb3Fa;Notch :8/Fa;Notch :9/;Notch :12 [sec]. TGN_transportO21, no gene assigned.
- cis GNb3Fa;Notch :8/;Notch :9/Fa;Notch :12 [cis] => medial GNb3Fa;Notch :8/;Notch :9/Fa;Notch :12 [medial]. cis_transportO19, no gene assigned.
- medial GNb3Fa;Notch :8/;Notch :9/Fa;Notch :12 [medial] => trans GNb3Fa;Notch :8/;Notch :9/Fa;Notch :12 [trans]. medial_transportO19, no gene assigned.
- trans GNb3Fa;Notch :8/;Notch :9/Fa;Notch :12 [trans] => TGN GNb3Fa;Notch :8/;Notch :9/Fa;Notch :12 [TGN]. trans_transportO19, no gene assigned.
- TGN GNb3Fa;Notch :8/;Notch :9/Fa;Notch :12 [TGN] => Sec GNb3Fa;Notch :8/;Notch :9/Fa;Notch :12 [sec]. TGN_transportO19, no gene assigned.
- cis GNb3Fa;Notch :8/Fa;Notch :9/Fa;Notch :12 [cis] => medial GNb3Fa;Notch :8/Fa;Notch :9/Fa;Notch :12 [medial]. cis_transportO22, no gene assigned.
- medial GNb3Fa;Notch :8/Fa;Notch :9/Fa;Notch :12 [medial] => trans GNb3Fa;Notch :8/Fa;Notch :9/Fa;Notch :12 [trans]. medial_transportO22, no gene assigned.
- trans GNb3Fa;Notch :8/Fa;Notch :9/Fa;Notch :12 [trans] => TGN GNb3Fa;Notch :8/Fa;Notch :9/Fa;Notch :12 [TGN]. trans_transportO22, no gene assigned.
- TGN GNb3Fa;Notch :8/Fa;Notch :9/Fa;Notch :12 [TGN] => Sec GNb3Fa;Notch :8/Fa;Notch :9/Fa;Notch :12 [sec]. TGN_transportO22, no gene assigned.
- cis GNb3Fa;Notch :8/;Notch :9/GNb3Fa;Notch :12 [cis] => medial GNb3Fa;Notch :8/;Notch :9/GNb3Fa;Notch :12 [medial]. cis_transportO20, no gene assigned.
- medial GNb3Fa;Notch :8/;Notch :9/GNb3Fa;Notch :12 [medial] => trans GNb3Fa;Notch :8/;Notch :9/GNb3Fa;Notch :12 [trans]. medial_transportO20, no gene assigned.
- trans GNb3Fa;Notch :8/;Notch :9/GNb3Fa;Notch :12 [trans] => TGN GNb3Fa;Notch :8/;Notch :9/GNb3Fa;Notch :12 [TGN]. trans_transportO20, no gene assigned.
- TGN GNb3Fa;Notch :8/;Notch :9/GNb3Fa;Notch :12 [TGN] => Sec GNb3Fa;Notch :8/;Notch :9/GNb3Fa;Notch :12 [sec]. TGN_transportO20, no gene assigned.
- cis GNb3Fa;Notch :8/Fa;Notch :9/GNb3Fa;Notch :12 [cis] => medial GNb3Fa;Notch :8/Fa;Notch :9/GNb3Fa;Notch :12 [medial]. cis_transportO23, no gene assigned.
- medial GNb3Fa;Notch :8/Fa;Notch :9/GNb3Fa;Notch :12 [medial] => trans GNb3Fa;Notch :8/Fa;Notch :9/GNb3Fa;Notch :12 [trans]. medial_transportO23, no gene assigned.
- trans GNb3Fa;Notch :8/Fa;Notch :9/GNb3Fa;Notch :12 [trans] => TGN GNb3Fa;Notch :8/Fa;Notch :9/GNb3Fa;Notch :12 [TGN]. trans_transportO23, no gene assigned.
- TGN GNb3Fa;Notch :8/Fa;Notch :9/GNb3Fa;Notch :12 [TGN] => Sec GNb3Fa;Notch :8/Fa;Notch :9/GNb3Fa;Notch :12 [sec]. TGN_transportO23, no gene assigned.
- cis ;Notch :8/GNb3Fa;Notch :9/;Notch :12 [cis] => medial ;Notch :8/GNb3Fa;Notch :9/;Notch :12 [medial]. cis_transportO6, no gene assigned.
- medial ;Notch :8/GNb3Fa;Notch :9/;Notch :12 [medial] => trans ;Notch :8/GNb3Fa;Notch :9/;Notch :12 [trans]. medial_transportO6, no gene assigned.
- trans ;Notch :8/GNb3Fa;Notch :9/;Notch :12 [trans] => TGN ;Notch :8/GNb3Fa;Notch :9/;Notch :12 [TGN]. trans_transportO6, no gene assigned.
- TGN ;Notch :8/GNb3Fa;Notch :9/;Notch :12 [TGN] => Sec ;Notch :8/GNb3Fa;Notch :9/;Notch :12 [sec]. TGN_transportO6, no gene assigned.
- cis ;Notch :8/GNb3Fa;Notch :9/Fa;Notch :12 [cis] => medial ;Notch :8/GNb3Fa;Notch :9/Fa;Notch :12 [medial]. cis_transportO7, no gene assigned.
- medial ;Notch :8/GNb3Fa;Notch :9/Fa;Notch :12 [medial] => trans ;Notch :8/GNb3Fa;Notch :9/Fa;Notch :12 [trans]. medial_transportO7, no gene assigned.
- trans ;Notch :8/GNb3Fa;Notch :9/Fa;Notch :12 [trans] => TGN ;Notch :8/GNb3Fa;Notch :9/Fa;Notch :12 [TGN]. trans_transportO7, no gene assigned.
- TGN ;Notch :8/GNb3Fa;Notch :9/Fa;Notch :12 [TGN] => Sec ;Notch :8/GNb3Fa;Notch :9/Fa;Notch :12 [sec]. TGN_transportO7, no gene assigned.
- cis ;Notch :8/GNb3Fa;Notch :9/GNb3Fa;Notch :12 [cis] => medial ;Notch :8/GNb3Fa;Notch :9/GNb3Fa;Notch :12 [medial]. cis_transportO8, no gene assigned.
- medial ;Notch :8/GNb3Fa;Notch :9/GNb3Fa;Notch :12 [medial] => trans ;Notch :8/GNb3Fa;Notch :9/GNb3Fa;Notch :12 [trans]. medial_transportO8, no gene assigned.
- trans ;Notch :8/GNb3Fa;Notch :9/GNb3Fa;Notch :12 [trans] => TGN ;Notch :8/GNb3Fa;Notch :9/GNb3Fa;Notch :12 [TGN]. trans_transportO8, no gene assigned.
- TGN ;Notch :8/GNb3Fa;Notch :9/GNb3Fa;Notch :12 [TGN] => Sec ;Notch :8/GNb3Fa;Notch :9/GNb3Fa;Notch :12 [sec]. TGN_transportO8, no gene assigned.
- cis Fa;Notch :8/GNb3Fa;Notch :9/;Notch :12 [cis] => medial Fa;Notch :8/GNb3Fa;Notch :9/;Notch :12 [medial]. cis_transportO15, no gene assigned.
- medial Fa;Notch :8/GNb3Fa;Notch :9/;Notch :12 [medial] => trans Fa;Notch :8/GNb3Fa;Notch :9/;Notch :12 [trans]. medial_transportO15, no gene assigned.
- trans Fa;Notch :8/GNb3Fa;Notch :9/;Notch :12 [trans] => TGN Fa;Notch :8/GNb3Fa;Notch :9/;Notch :12 [TGN]. trans_transportO15, no gene assigned.
- TGN Fa;Notch :8/GNb3Fa;Notch :9/;Notch :12 [TGN] => Sec Fa;Notch :8/GNb3Fa;Notch :9/;Notch :12 [sec]. TGN_transportO15, no gene assigned.
- cis Fa;Notch :8/GNb3Fa;Notch :9/Fa;Notch :12 [cis] => medial Fa;Notch :8/GNb3Fa;Notch :9/Fa;Notch :12 [medial]. cis_transportO16, no gene assigned.
- medial Fa;Notch :8/GNb3Fa;Notch :9/Fa;Notch :12 [medial] => trans Fa;Notch :8/GNb3Fa;Notch :9/Fa;Notch :12 [trans]. medial_transportO16, no gene assigned.
- trans Fa;Notch :8/GNb3Fa;Notch :9/Fa;Notch :12 [trans] => TGN Fa;Notch :8/GNb3Fa;Notch :9/Fa;Notch :12 [TGN]. trans_transportO16, no gene assigned.
- TGN Fa;Notch :8/GNb3Fa;Notch :9/Fa;Notch :12 [TGN] => Sec Fa;Notch :8/GNb3Fa;Notch :9/Fa;Notch :12 [sec]. TGN_transportO16, no gene assigned.
- cis Fa;Notch :8/GNb3Fa;Notch :9/GNb3Fa;Notch :12 [cis] => medial Fa;Notch :8/GNb3Fa;Notch :9/GNb3Fa;Notch :12 [medial]. cis_transportO17, no gene assigned.
- medial Fa;Notch :8/GNb3Fa;Notch :9/GNb3Fa;Notch :12 [medial] => trans Fa;Notch :8/GNb3Fa;Notch :9/GNb3Fa;Notch :12 [trans]. medial_transportO17, no gene assigned.
- trans Fa;Notch :8/GNb3Fa;Notch :9/GNb3Fa;Notch :12 [trans] => TGN Fa;Notch :8/GNb3Fa;Notch :9/GNb3Fa;Notch :12 [TGN]. trans_transportO17, no gene assigned.
- TGN Fa;Notch :8/GNb3Fa;Notch :9/GNb3Fa;Notch :12 [TGN] => Sec Fa;Notch :8/GNb3Fa;Notch :9/GNb3Fa;Notch :12 [sec]. TGN_transportO17, no gene assigned.
- cis GNb3Fa;Notch :8/GNb3Fa;Notch :9/;Notch :12 [cis] => medial GNb3Fa;Notch :8/GNb3Fa;Notch :9/;Notch :12 [medial]. cis_transportO24, no gene assigned.
- medial GNb3Fa;Notch :8/GNb3Fa;Notch :9/;Notch :12 [medial] => trans GNb3Fa;Notch :8/GNb3Fa;Notch :9/;Notch :12 [trans]. medial_transportO24, no gene assigned.
- trans GNb3Fa;Notch :8/GNb3Fa;Notch :9/;Notch :12 [trans] => TGN GNb3Fa;Notch :8/GNb3Fa;Notch :9/;Notch :12 [TGN]. trans_transportO24, no gene assigned.
- TGN GNb3Fa;Notch :8/GNb3Fa;Notch :9/;Notch :12 [TGN] => Sec GNb3Fa;Notch :8/GNb3Fa;Notch :9/;Notch :12 [sec]. TGN_transportO24, no gene assigned.
- cis GNb3Fa;Notch :8/GNb3Fa;Notch :9/Fa;Notch :12 [cis] => medial GNb3Fa;Notch :8/GNb3Fa;Notch :9/Fa;Notch :12 [medial]. cis_transportO25, no gene assigned.
- medial GNb3Fa;Notch :8/GNb3Fa;Notch :9/Fa;Notch :12 [medial] => trans GNb3Fa;Notch :8/GNb3Fa;Notch :9/Fa;Notch :12 [trans]. medial_transportO25, no gene assigned.
- trans GNb3Fa;Notch :8/GNb3Fa;Notch :9/Fa;Notch :12 [trans] => TGN GNb3Fa;Notch :8/GNb3Fa;Notch :9/Fa;Notch :12 [TGN]. trans_transportO25, no gene assigned.
- TGN GNb3Fa;Notch :8/GNb3Fa;Notch :9/Fa;Notch :12 [TGN] => Sec GNb3Fa;Notch :8/GNb3Fa;Notch :9/Fa;Notch :12 [sec]. TGN_transportO25, no gene assigned.
- Notch [cytosol] => cis ;Notch :8/;Notch :9/;Notch :12 [cis]. s_gly0, no gene assigned.
- cis ;Notch :8/;Notch :9/;Notch :12 [cis] => medial ;Notch :8/;Notch :9/;Notch :12 [medial]. cis_transportO0, no gene assigned.
- medial ;Notch :8/;Notch :9/;Notch :12 [medial] => trans ;Notch :8/;Notch :9/;Notch :12 [trans]. medial_transportO0, no gene assigned.
- trans ;Notch :8/;Notch :9/;Notch :12 [trans] => TGN ;Notch :8/;Notch :9/;Notch :12 [TGN]. trans_transportO0, no gene assigned.
- TGN ;Notch :8/;Notch :9/;Notch :12 [TGN] => Sec ;Notch :8/;Notch :9/;Notch :12 [sec]. TGN_transportO0, no gene assigned.